One subsystem of blankName (saracardoso/Metabolic_Models), a genome-scale metabolic model of Homo sapiens: 19 reactions and 11 genes.

- linoleoyl-CoA + O2 => H2O2 + trans,cis,cis-2,9,12-octadecatrienoyl-CoA in the peroxisome. MAR03301 (EC 1.3.3.6), encoded by ACOX3 or ACOX1. PMID 8973539, 10407780, 11356167. Closed in the default model.
- H2O + trans,cis,cis-2,9,12-octadecatrienoyl-CoA => (3S)-3-hydroxylinoleoyl-CoA in the peroxisome. MAR03302 (EC 4.2.1.17), encoded by HADHA and EHHADH and ECI1 and ECI2. PMID 9920399, 10407780, 7923814, 9568246. Closed in the default model.
- (3S)-3-hydroxylinoleoyl-CoA + NAD+ => 3-oxolinoleoyl-CoA + H+ + NADH in the peroxisome. MAR03304 (EC 1.1.1.35, 1.1.1.211), encoded by ACAA1 and EHHADH and HSD17B4. PMID 7846063. Closed in the default model.
- 3-oxolinoleoyl-CoA + CoA => acetyl-CoA + cis,cis-palmito-7,10-dienoyl-CoA in the peroxisome. MAR03305 (EC 2.3.1.16), encoded by ACAA1 and MYO5B. PMID 10407780, 9920399, 7923814, 9568246. Closed in the default model.
- cis,cis-palmito-7,10-dienoyl-CoA + O2 => H2O2 + trans,cis,cis-2,7,10-hexadecatrienoyl-CoA in the peroxisome. MAR03306 (EC 1.3.3.6), encoded by ACOX3 or ACOX1. PMID 8973539, 10407780, 11356167. Closed in the default model.
- H2O + trans,cis,cis-2,7,10-hexadecatrienoyl-CoA => (3S)-3-hydroxy-cis,cis-palmito-7,10-dienoyl-CoA in the peroxisome. MAR03307 (EC 4.2.1.17), encoded by HADHA and EHHADH and ECI1 and ECI2. PMID 9920399, 9568246, 7923814, 10407780, 7775433, 10407780. Closed in the default model.
- (3S)-3-hydroxy-cis,cis-palmito-7,10-dienoyl-CoA + NAD+ => 3-oxo-cis,cis-7,10-hexadecadienoyl-CoA + H+ + NADH in the peroxisome. MAR03309 (EC 1.1.1.35, 1.1.1.211), encoded by ACAA1 and EHHADH and HSD17B4. PMID 10407780, 7775433. Closed in the default model.
- 3-oxo-cis,cis-7,10-hexadecadienoyl-CoA + CoA => acetyl-CoA + cis,cis-myristo-5,8-dienoyl-CoA in the peroxisome. MAR03310 (EC 2.3.1.16), encoded by ACAA1 and MYO5B. PMID 10407780, 9568246, 7923814, 9920399, 7775433, 10407780. Closed in the default model.
- cis,cis-myristo-5,8-dienoyl-CoA + O2 => H2O2 + trans-2-cis,cis-5,8-tetradecatrienoyl-CoA in the peroxisome. MAR03311 (EC 1.3.3.6), encoded by ACOX3 or ACOX1. PMID 8973539, 10407780, 11356167. Closed in the default model.
- H2O + trans-2-cis,cis-5,8-tetradecatrienoyl-CoA => 3(S)-hydroxy-(5Z,8Z)-tetradecadienoyl-CoA in the peroxisome. MAR03312 (EC 4.2.1.17), encoded by HADHA and EHHADH and ECI1 and ECI2. PMID 9920399, 10407780, 7923814, 9568246. Closed in the default model.
- 3(S)-hydroxy-(5Z,8Z)-tetradecadienoyl-CoA + NAD+ => 3-oxo-cis,cis-5,8-tetradecadienoyl-CoA + H+ + NADH in the peroxisome. MAR03314 (EC 1.1.1.35, 1.1.1.211), encoded by ACAA1 and EHHADH and HSD17B4. PMID 11451959. Closed in the default model.
- 3-oxo-cis,cis-5,8-tetradecadienoyl-CoA + CoA => acetyl-CoA + cis,cis-3,6-dodecadienoyl-CoA in the peroxisome. MAR03315 (EC 2.3.1.16), encoded by ACAA1 and MYO5B. PMID 10407780, 9920399, 7923814, 9568246. Closed in the default model.
- cis,cis-3,6-dodecadienoyl-CoA => trans,cis-lauro-2,6-dienoyl-CoA in the peroxisome. MAR03316 (EC 5.3.3.8), encoded by HADHA and EHHADH and ECI1 and ECI2. PMID 10407780. Closed in the default model.
- H2O + trans,cis-lauro-2,6-dienoyl-CoA => (3S)-3-hydroxydodec-cis-6-enoyl-CoA in the peroxisome. MAR03317 (EC 4.2.1.17), encoded by HADHA and EHHADH and ECI1 and ECI2. PMID 9920399, 10407780, 7923814, 9568246. Closed in the default model.
- (3S)-3-hydroxydodec-cis-6-enoyl-CoA + NAD+ => 3-oxolaur-6-cis-enoyl-CoA + H+ + NADH in the peroxisome. MAR03319 (EC 1.1.1.35, 1.1.1.211), encoded by ACAA1 and EHHADH and HSD17B4. Closed in the default model.
- 3-oxolaur-6-cis-enoyl-CoA + CoA => 4-cis-decenoyl-CoA + acetyl-CoA in the peroxisome. MAR03320 (EC 2.3.1.16), encoded by ACAA1 and MYO5B. PMID 7923814, 9920399, 10407780, 9568246. Closed in the default model.
- 4-cis-decenoyl-CoA => 2-trans-4-cis-decadienoyl-CoA + 2 H+ in the peroxisome. MAR03321 (EC 1.3.3.6), encoded by ACOX3 or ACOX1. PMID 8973539, 10407780, 11356167. Closed in the default model.
- 2-trans-4-cis-decadienoyl-CoA + H+ + NADH => NAD+ + trans-3-decenoyl-CoA in the peroxisome. MAR03322 (EC 1.3.1.34), encoded by DECR1 or DECR2. PMID 7775433, 11356164.
- (2E)-decenoyl-CoA <=> trans-3-decenoyl-CoA in the peroxisome. MAR03323 (EC 5.3.3.8), encoded by HADHA and EHHADH and ECI1 and ECI2.

Subsystem: Beta oxidation of di-unsaturated fatty acids (n-6) (peroxisomal)